One subsystem of Path2Models BMID000000141845, a genome-scale metabolic model of Chloracidobacterium thermophilum (strain B): 10 reactions and 5 genes.
The model assigns no subsystems; reactions are grouped by the KEGG pathway of their KEGG reaction, so a group may be only a fragment of its pathway. Arrows are two-way because the pipeline did not curate directions.

1. 3-methylcrotonyl-CoA:acetyl-CoA C-acyltransferase, EC 2.3.1.16
   CoA + 5-methyl-3-oxo-4-hexenoyl-CoA <=> acetyl-CoA(4-) + 3-methylbut-2-enoyl-CoA  (intracellular)
   Genes: Cabther_A1476

2. 7-methyl-3-oxo-6-octenoyl-CoA:acetyl-CoA C-acyltransferase, EC 2.3.1.-, 2.3.1.16
   CoA + 7-methyl-3-oxooct-6-enoyl-CoA OK <=> acetyl-CoA(4-) + 5-methylhex-4-enoyl-CoA  (intracellular)
   Genes: Cabther_A1476

3. 3-hydroxy-5-methylhex-4-enoyl-CoA hydro-lyase, EC 4.2.1.-, 4.2.1.17
   H2O + (2E)-5-methylhexa-2,4-dienoyl-CoA <=> 3-hydroxy-5-methylhex-4-enoyl-CoA  (intracellular)
   Genes: Cabther_A1341 or Cabther_B0570

4. 3-hydroxy-5-methylhex-4-enoyl-CoA:NAD+ oxidoreductase, EC 1.1.1.35
   H(+) + NADH(2-) + 5-methyl-3-oxo-4-hexenoyl-CoA <=> 3-hydroxy-5-methylhex-4-enoyl-CoA + NAD(+)  (intracellular)
   Genes: Cabther_B0570

5. R08087, EC 1.2.1.-
   H2O + (R)-(+)-citronellal + NAD(+) <=> H(+) + H(+) + NADH(2-) + citronellate  (intracellular)
   Genes: Cabther_A2042

6. R08096, EC 1.2.1.-
   H2O + (S)-(-)-citronellal + NAD(+) <=> H(+) + H(+) + NADH(2-) + citronellate  (intracellular)
   Genes: Cabther_A2042

7. alcohol dehydrogenase [NAD(P)+], EC 1.1.1.-
   (R)-(+)-citronellol + NAD(+) <=> H(+) + NADH(2-) + (R)-(+)-citronellal  (intracellular)
   Genes: Cabther_A2042

8. R08084, EC 1.1.1.183
   H(+) + (R)-(+)-citronellal + NADPH <=> NADP(+) + (R)-(+)-citronellol  (intracellular)
   Genes: Cabther_A2042

9. alcohol dehydrogenase [NAD(P)+], EC 1.1.1.-
   H(+) + NADH(2-) + (S)-(-)-citronellal <=> NAD(+) + (S)-(-)-citronellol  (intracellular)
   Genes: Cabther_A2042

10. R08089, EC 1.3.99.-
   AH2 + Geranoyl-CoA <=> citronellyll-CoA + an oxidized electron acceptor  (intracellular)
   Genes: Cabther_A1889

Genes: Cabther_A1476, Cabther_B0570, Cabther_A1341, Cabther_A1889, Cabther_A2042

Subsystem: Geraniol degradation